Exchange and demand reactions in Olsenella uli DSM 7084
Subsystem of KBase model GCF_000143845.1, a genome-scale metabolic model of Olsenella uli DSM 7084. It holds 81 reactions.

Boundary reactions, extracellular space, leaves the system: CO2; Gly-Gln; ethanesulfonate; L-Arginine; Gly-Tyr; Gly-Phe; Riboflavin; Ornithine; ala-L-asp-L; Isethionate; Gly-Cys; BET; ala-L-glu-L; Gly-Leu; methanesulfonate; Salicin; L-Isoleucine; Sorbitol; Dulcose; D-Mannose; Hg2+; gly-glu-L; D-Mannitol; Sucrose; met-L-ala-L; L-Lactate; Maltose; HYXN; MOPS; Sulfoacetate; Ala-His; hexanesulfonate; L-Tryptophan; Ursin; butanesulfonate; Gly-Met; Taurine; L-Leucine; Cys-Gly; Spermidine; ala-L-Thr-L; L-Glutamine; L-Valine; L-Cysteate; Cd2+; Ala-Gln; gly-pro-L; L-alanylglycine; Ala-Leu; gly-asn-L; GLUM; PPi; Putrescine; Pb; N-Acetyl-D-glucosamine; L-Arabinose; gly-asp-L; L-Proline; TRHL; 2-keto-3-deoxygluconate; D-Fructose.
Boundary reactions, extracellular space, both ways: Fe2+; Co2+; Zn2+; Mg; Mn2+; Cl-; fe3; D-Glucose; NH3; Na+; Phosphate; Ca2+; K+; O2; H+; H2O; Cu2+; Sulfate.
Boundary reactions, cytosol, leaves the system: glycogen(n-1); Biomass.